Plant polysaccharide degradation in Anaerococcus prevotii DSM 20548
Subsystem of AGORA 1.03 Anaerococcus prevotii DSM 20548, a genome-scale metabolic model of Anaerococcus prevotii DSM 20548. It holds 6 reactions and 4 genes.

1. Alpha-galactosidase (EC 3.2.1.22)
   Water + mannotriose (beta-1,4) <-> D-Galactose + Melibiose  (cytosol)
   Genes: g.2043.peg.937 or g.2043.peg.1067

2. a-galactosidase (stachyose)
   Water + Stachyose <-> D-Galactose + Raffinose  (cytosol)
   Genes: g.2043.peg.937 or g.2043.peg.1067

3. Raffinose galactohydrolase, EC 3.2.1, 3.2.1.22
   Water + Raffinose -> D-Galactose + Sucrose  (cytosol)
   Genes: g.2043.peg.1067 or g.2043.peg.937

4. sucrose hydrolyzing enzyme, EC 2.4.1.10, 2.4.1.4, 2.4.1.9
   Water + Sucrose -> D-Fructose + D-glucose  (cytosol)
   Genes: g.2043.peg.1139

5. raffinose hydrolyzing enzyme, EC 3.2.1.26
   Water + Raffinose -> D-Fructose + Melibiose  (cytosol)
   Genes: g.2043.peg.1588

6. a-galactosidase (melibiose), EC 3.2.1.22
   Water + Melibiose -> D-Galactose + D-glucose  (cytosol)
   Genes: g.2043.peg.1067 or g.2043.peg.937

Genes: g.2043.peg.1067, g.2043.peg.937, g.2043.peg.1588, g.2043.peg.1139